Sulfur metabolism in Mycobacterium marinum E11
Subsystem of KBase model GCF_000723425.2, a genome-scale metabolic model of Mycobacterium marinum E11. It holds 3 reactions and 3 genes.
The model file names no subsystems; reactions are grouped by the subsystem or pathway that their identifiers have in BiGG, VMH, KEGG or MetaCyc, so a group may be only a fragment of its pathway.

1. AMP,sulfite:thioredoxin-disulfide oxidoreductase(adenosine-5'-phosphosulfate-forming) (rxn05256_c0), EC 1.8.4.10
   APS + trdrd -> AMP + H+ + Sulfite + trdox  (cytosol)
   Genes: MMARE11_RS17880 and MMARE11_RS16460

2. adenosine 3',5'-bisphosphate,sulfite:oxidized-thioredoxin oxidoreductase (3'-phosphoadenosine-5'-phosphosulfate -forming) (rxn05239_c0), EC 1.8.4.8
   3-phosphoadenylylsulfate + trdrd -> Adenosine 3-5-bisphosphate + H+ + Sulfite + trdox  (cytosol)
   Genes: MMARE11_RS17880 and MMARE11_RS16460

3. FMNH2-dependent monooxygenase (methanesulfonate) (rxn08468_c0), EC 1.14.14.34
   O2 + FMNH2 + methanesulfonate -> H2O + FMN + Formaldehyde + H+ + Sulfite  (cytosol)
   Genes: MMARE11_RS19905

Genes: MMARE11_RS17880, MMARE11_RS16460, MMARE11_RS19905